Model Exported from COBRA Toolbox (emilpaulitz/PCM): Diterpenoid biosynthesis
Organism: an organism or community that the file does not name
6 reactions and 2 genes.

1. 9alpha-copalyl-diphosphate lyase (decyclizing), EC 5.5.1.14
   3 H+, proton + Geranylgeranyl_diphosphate → 9alpha-Copalyl diphosphate  (chloroplast)
   Note: Imported from aragem model, gpr from Uniprot

2. 9alpha-copalyl-diphosphate diphosphate-lyase (9beta-pimara-7,15-diene-forming), EC 4.2.3.35
   9alpha-Copalyl diphosphate → Diphosphate, Pyrophosphate + 3 H+, proton + 9beta-Pimara-7,15-diene  (chloroplast)
   Note: Imported from aragem model, gpr from Uniprot

3. ent-copalyl-diphosphate lyase, EC 5.5.1.13
   3 H+, proton + Geranylgeranyl_diphosphate → ent-Copalyl diphosphate  (chloroplast)
   Genes: At4g02780
   Note: Imported from aragem model, gpr from Uniprot

4. ent-copalyl-diphosphate diphosphate-lyase [ent-sandaracopimara-8(14),15-diene-forming], EC 4.2.3.29
   ent-Copalyl diphosphate → Diphosphate, Pyrophosphate + 3 H+, proton + (+)-Sandaracopimaradiene  (chloroplast)
   Note: Imported from aragem model, gpr from Uniprot

5. ent-copalyl-diphosphate diphosphate-lyase (cyclizing, ent-isokaurene-forming), EC 4.2.3.103
   ent-Copalyl diphosphate → Diphosphate, Pyrophosphate + 3 H+, proton + ent-Isokaurene  (chloroplast)
   Note: Imported from aragem model, gpr from Uniprot

6. ent-copalyl-diphosphate diphosphate-lyase, EC 4.2.3.19
   ent-Copalyl diphosphate → Diphosphate, Pyrophosphate + 3 H+, proton + ent-Kaurene  (chloroplast)
   Genes: At1g79460
   Note: Imported from aragem model, gpr from Uniprot

Genes: At1g79460, At4g02780